Path2Models BMID000000142836: Xylene degradation
Organism: Clostridium botulinum (strain H04402 065 / Type A5)
1 reaction and 1 gene.
The model assigns no subsystems; reactions are grouped by the KEGG pathway of their KEGG reaction, so a group may be only a fragment of its pathway. Arrows are two-way because the pipeline did not curate directions.

- H(+) + NADH(2-) + acetyl-CoA(4-) ⇌ CoA + acetaldehyde + NAD(+) in the intracellular. acetaldehyde:NAD+ oxidoreductase (CoA-acetylating) (EC 1.2.1.10), encoded by H04402_00353.